# Microbial metabolism in diverse environments - Shigella flexneri Shi06HN006 (serotype Yv) (part 1 of 2)
KEGG pathway sfs01120
Organism: Shigella flexneri Shi06HN006 (serotype Yv) (Prokaryotes > Bacteria > Enterobacteria > Shigella)
The steps and any description are KEGG's general ones. This genome's genes are matched to them by orthology.
Class: Pathway map

## Pentose phosphate pathway (Pentose phosphate cycle) (module M00004, complete in this genome)
Step 1: beta-D-Glucose 6-phosphate <=> D-Glucono-1,5-lactone 6-phosphate. beta-D-Glucose 6-phosphate + NADP+ <=> D-Glucono-1,5-lactone 6-phosphate + NADPH + H+ (R02736, EC 1.1.1.363, 1.1.1.49). Catalysed by glucose-6-phosphate 1-dehydrogenase: SFyv_2729. Alternatively: beta-D-Glucose 6-phosphate + NAD+ <=> D-Glucono-1,5-lactone 6-phosphate + NADH + H+ (R10907, EC 1.1.1.363). Catalysed by glucose-6-phosphate 1-dehydrogenase: SFyv_2729.
Step 2: D-Glucono-1,5-lactone 6-phosphate <=> 6-Phospho-D-gluconate. D-Glucono-1,5-lactone 6-phosphate + H2O <=> 6-Phospho-D-gluconate (R02035, EC 3.1.1.31). Catalysed by 6-phosphogluconolactonase: SFyv_1247.
Step 3: 6-Phospho-D-gluconate <=> D-Ribulose 5-phosphate. 6-Phospho-D-gluconate + NADP+ <=> D-Ribulose 5-phosphate + CO2 + NADPH + H+ (R01528, EC 1.1.1.44). Catalysed by 6-phosphogluconate dehydrogenase: SFyv_3047. Alternatively: 6-Phospho-D-gluconate + NAD+ <=> D-Ribulose 5-phosphate + CO2 + NADH + H+ (R10221, EC 1.1.1.343). Catalysed by 6-phosphogluconate dehydrogenase: SFyv_3047.
Step 4: D-Ribulose 5-phosphate <=> D-Xylulose 5-phosphate (R01529, EC 5.1.3.1). Catalysed by ribulose-phosphate 3-epimerase: SFyv_4912.
Step 5: From the product of step 3: D-Ribulose 5-phosphate <=> D-Ribose 5-phosphate. D-Ribose 5-phosphate <=> D-Ribulose 5-phosphate (R01056, EC 5.3.1.6). Catalysed by ribose 5-phosphate isomerase A: SFyv_4206.
Step 6: D-Ribose 5-phosphate + D-Xylulose 5-phosphate <=> Sedoheptulose 7-phosphate + D-Glyceraldehyde 3-phosphate. Sedoheptulose 7-phosphate + D-Glyceraldehyde 3-phosphate <=> D-Ribose 5-phosphate + D-Xylulose 5-phosphate (R01641, EC 2.2.1.1). Catalysed by transketolase: SFyv_3641, SFyv_4241.
Step 7: Sedoheptulose 7-phosphate + D-Glyceraldehyde 3-phosphate <=> D-Erythrose 4-phosphate + D-Fructose 6-phosphate (R08575, EC 2.2.1.2). Catalysed by transaldolase: SFyv_0011, SFyv_3640.
Step 8: D-Erythrose 4-phosphate + D-Xylulose 5-phosphate <=> D-Fructose 6-phosphate + D-Glyceraldehyde 3-phosphate. D-Fructose 6-phosphate + D-Glyceraldehyde 3-phosphate <=> D-Erythrose 4-phosphate + D-Xylulose 5-phosphate (R01067, EC 2.2.1.1). Catalysed by transketolase: SFyv_3641, SFyv_4241.
Step 9: D-Fructose 6-phosphate <=> alpha-D-Glucose 6-phosphate. alpha-D-Glucose 6-phosphate <=> D-Fructose 6-phosphate (R13199, EC 5.3.1.9). Catalysed by glucose-6-phosphate isomerase: SFyv_6070.
Step 10: alpha-D-Glucose 6-phosphate <=> beta-D-Glucose 6-phosphate (R02739, EC 5.1.3.15, 5.3.1.9). Catalysed by glucose-6-phosphate 1-epimerase: SFyv_2117; glucose-6-phosphate isomerase: SFyv_6070.

## Lysine degradation, bacteria, L-lysine => succinate (module M00956, complete in this genome)
Step 1: L-Lysine <=> Cadaverine. L-Lysine <=> Cadaverine + CO2 (R00462, EC 4.1.1.18). Catalysed by lysine decarboxylase: SFyv_0244.
Step 2: Cadaverine <=> 5-Aminopentanal. Cadaverine + 2-Oxoglutarate <=> 5-Aminopentanal + L-Glutamate (R12214, EC 2.6.1.82). Catalysed by putrescine aminotransferase: SFyv_4521.
Step 3: 5-Aminopentanal <=> 5-Aminopentanoate. 5-Aminopentanal + NAD+ + H2O <=> 5-Aminopentanoate + NADH + H+ (R12215, EC 1.2.1.19). Catalysed by aminobutyraldehyde dehydrogenase: SFyv_2596.
Step 4: 5-Aminopentanoate <=> 5-Oxopentanoate. 5-Aminopentanoate + 2-Oxoglutarate <=> 5-Oxopentanoate + L-Glutamate (R02274, EC 2.6.1.48). Catalysed by 4-aminobutyrate aminotransferase / (S)-3-amino-2-methylpropionate transaminase / 5-aminovalerate transaminase: SFyv_3900.
Step 5: 5-Oxopentanoate <=> Glutarate. 5-Oxopentanoate + NAD+ + H2O <=> Glutarate + NADH + H+ (R02401, EC 1.2.1.20). Catalysed by succinate-semialdehyde dehydrogenase / glutarate-semialdehyde dehydrogenase: SFyv_3896, SFyv_3897.
Step 6: Glutarate + 2-Oxoglutarate <=> (S)-2-Hydroxyglutarate + Succinate. Glutarate + 2-Oxoglutarate + Oxygen <=> (S)-2-Hydroxyglutarate + Succinate + CO2 (R12216, EC 1.14.11.64). Catalysed by glutarate dioxygenase: SFyv_3891.
Step 7: (S)-2-Hydroxyglutarate <=> 2-Oxoglutarate. (S)-2-Hydroxyglutarate + Quinone <=> 2-Oxoglutarate + Hydroquinone (R12217, EC 1.1.5.13). Catalysed by (S)-2-hydroxyglutarate dehydrogenase: SFyv_3894.

## Homoprotocatechuate degradation, homoprotocatechuate => 2-oxohept-3-enedioate (module M00533, complete in this genome)
Step 1: 3,4-Dihydroxyphenylacetate <=> 2-Hydroxy-5-carboxymethylmuconate semialdehyde. 3,4-Dihydroxyphenylacetate + Oxygen <=> 2-Hydroxy-5-carboxymethylmuconate semialdehyde (R03303, EC 1.13.11.15). Catalysed by 3,4-dihydroxyphenylacetate 2,3-dioxygenase: SFyv_6360.
Step 2: 2-Hydroxy-5-carboxymethylmuconate semialdehyde <=> 5-Carboxymethyl-2-hydroxymuconate. 2-Hydroxy-5-carboxymethylmuconate semialdehyde + NAD+ + H2O <=> 5-Carboxymethyl-2-hydroxymuconate + NADH + H+ (R04418, EC 1.2.1.60). Catalysed by 5-carboxymethyl-2-hydroxymuconic-semialdehyde dehydrogenase: SFyv_6361.
Step 3: 5-Carboxymethyl-2-hydroxymuconate <=> 5-Carboxy-2-oxohept-3-enedioate (R04379, EC 5.3.3.10). Catalysed by 5-carboxymethyl-2-hydroxymuconate isomerase: SFyv_6357.
Step 4: 5-Carboxy-2-oxohept-3-enedioate <=> 2-Hydroxyhepta-2,4-dienedioate. 5-Carboxy-2-oxohept-3-enedioate <=> 2-Hydroxyhepta-2,4-dienedioate + CO2 (R04380, EC 4.1.1.68). Catalysed by 5-oxopent-3-ene-1,2,5-tricarboxylate decarboxylase / 2-hydroxyhepta-2,4-diene-1,7-dioate isomerase: SFyv_6362.
Step 5: 2-Hydroxyhepta-2,4-dienedioate <=> 2-Oxohept-3-enedioate. 2-Oxohept-3-enedioate <=> 2-Hydroxyhepta-2,4-dienedioate (R04134, EC 5.3.3.-). Catalysed by 5-oxopent-3-ene-1,2,5-tricarboxylate decarboxylase / 2-hydroxyhepta-2,4-diene-1,7-dioate isomerase: SFyv_6362.

## Ascorbate degradation, ascorbate => D-xylulose-5P (module M00550, complete in this genome)
Step 1: Ascorbate <=> L-Ascorbate 6-phosphate. Protein N(pi)-phospho-L-histidine + Ascorbate <=> Protein histidine + L-Ascorbate 6-phosphate (R07671, EC 2.7.1.194). Catalysed by ascorbate PTS system EIIA or EIIAB component: SFyv_6313; ascorbate PTS system EIIB component: SFyv_6312; ascorbate PTS system EIIC component: SFyv_6310.
Step 2: L-Ascorbate 6-phosphate <=> 3-Dehydro-L-gulonate 6-phosphate. L-Ascorbate 6-phosphate + H2O <=> 3-Dehydro-L-gulonate 6-phosphate (R07677, EC 3.1.1.-). Catalysed by L-ascorbate 6-phosphate lactonase: SFyv_6309.
Step 3: 3-Dehydro-L-gulonate 6-phosphate <=> L-Xylulose 5-phosphate. 3-Dehydro-L-gulonate 6-phosphate + H+ <=> L-Xylulose 5-phosphate + CO2 (R07125, EC 4.1.1.85). Catalysed by 3-dehydro-L-gulonate-6-phosphate decarboxylase: SFyv_6315.
Step 4: L-Xylulose 5-phosphate <=> L-Ribulose 5-phosphate. L-Ribulose 5-phosphate <=> L-Xylulose 5-phosphate (R03244, EC 5.1.3.22). Catalysed by L-ribulose-5-phosphate 3-epimerase: SFyv_6316.
Step 5: L-Ribulose 5-phosphate <=> D-Xylulose 5-phosphate (R05850, EC 5.1.3.4). Catalysed by L-ribulose-5-phosphate 4-epimerase: SFyv_0074, SFyv_6318.

## Galacturonate degradation, bacteria, galacturonate => pyruvate + glyceraldehyde-3P (module M00631, complete in this genome)
Step 1: D-Galacturonate <=> D-Tagaturonate (R01983, EC 5.3.1.12). Catalysed by glucuronate isomerase: SFyv_4551.
Step 2: D-Tagaturonate <=> D-Altronate. D-Altronate + NAD+ <=> D-Tagaturonate + NADH + H+ (R02555, EC 1.1.1.58). Catalysed by tagaturonate reductase: SFyv_2309.
Step 3: D-Altronate <=> 2-Dehydro-3-deoxy-D-gluconate. D-Altronate <=> 2-Dehydro-3-deoxy-D-gluconate + H2O (R01540, EC 4.2.1.7). Catalysed by altronate hydrolase: SFyv_4549.
Step 4: 2-Dehydro-3-deoxy-D-gluconate <=> 2-Dehydro-3-deoxy-6-phospho-D-gluconate. ATP + 2-Dehydro-3-deoxy-D-gluconate <=> ADP + 2-Dehydro-3-deoxy-6-phospho-D-gluconate (R01541, EC 2.7.1.45). Catalysed by 2-dehydro-3-deoxygluconokinase: SFyv_5133.
Step 5: 2-Dehydro-3-deoxy-6-phospho-D-gluconate <=> Pyruvate + D-Glyceraldehyde 3-phosphate. 2-Dehydro-3-deoxy-6-phospho-D-gluconate <=> D-Glyceraldehyde 3-phosphate + Pyruvate (R05605, EC 4.1.2.14). Catalysed by 2-dehydro-3-deoxyphosphogluconate aldolase / (4S)-4-hydroxy-2-oxoglutarate aldolase: SFyv_2727.

## Assimilatory sulfate reduction, sulfate => H2S (module M00176, complete in this genome)
Step 1: Sulfate <=> Adenylyl sulfate. ATP + Sulfate <=> Diphosphate + Adenylyl sulfate (R00529, EC 2.7.7.4). Catalysed by sulfate adenylyltransferase subunit 1: SFyv_4023; sulfate adenylyltransferase subunit 2: SFyv_4024.
Step 2: Adenylyl sulfate <=> 3'-Phosphoadenylyl sulfate. ATP + Adenylyl sulfate <=> ADP + 3'-Phosphoadenylyl sulfate (R00509, EC 2.7.1.25). Catalysed by adenylylsulfate kinase: SFyv_4022.
Step 3: 3'-Phosphoadenylyl sulfate <=> Sulfite. Thioredoxin + 3'-Phosphoadenylyl sulfate <=> Thioredoxin disulfide + Sulfite + Adenosine 3',5'-bisphosphate (R02021, EC 1.8.4.8). Catalysed by phosphoadenosine phosphosulfate reductase: SFyv_4028.
Step 4: Sulfite <=> Hydrogen sulfide. Hydrogen sulfide + 3 NADP+ + 3 H2O <=> Sulfite + 3 NADPH + 3 H+ (R00858, EC 1.8.1.2). Catalysed by sulfite reductase (NADPH) flavoprotein alpha-component: SFyv_4030; sulfite reductase (NADPH) hemoprotein beta-component: SFyv_4029.

## Dissimilatory nitrate reduction, nitrate => ammonia (module M00530, complete in this genome)
Step 1: Nitrate => Nitrite. Nitrite + Acceptor + H2O <=> Nitrate + Reduced acceptor (R00798, EC 1.7.99.-). Catalysed by nitrate reductase / nitrite oxidoreductase, alpha subunit: SFyv_1830, SFyv_2579; nitrate reductase / nitrite oxidoreductase, beta subunit: SFyv_1831, SFyv_2580; nitrate reductase gamma subunit: SFyv_1833; nitrate reductase (cytochrome): SFyv_3327; nitrate reductase (cytochrome), electron transfer subunit: SFyv_3322. Alternatively: Nitrate + Hydroquinone <=> Nitrite + Quinone + H2O (R09497, EC 1.7.5.1). Catalysed by nitrate reductase / nitrite oxidoreductase, alpha subunit: SFyv_1830, SFyv_2579; nitrate reductase / nitrite oxidoreductase, beta subunit: SFyv_1831, SFyv_2580; nitrate reductase gamma subunit: SFyv_1833. Alternatively: 2 Ferrocytochrome + Nitrate <=> 2 Ferricytochrome + Nitrite + H2O (R03071, EC 1.9.6.1). Catalysed by nitrate reductase (cytochrome): SFyv_3327.
Step 2: Nitrite <=> Ammonia. Ammonia + 3 NAD+ + 2 H2O <=> Nitrite + 3 NADH + 3 H+ (R00787, EC 1.7.1.15). Catalysed by nitrite reductase (NADH) large subunit: SFyv_4884; nitrite reductase (NADH) small subunit: SFyv_4885. Alternatively: Ammonia + 2 H2O + 6 Ferricytochrome c <=> Nitrite + 6 Ferrocytochrome c + 6 H+ (R05712, EC 1.7.2.2). Catalysed by nitrite reductase (cytochrome c-552): SFyv_6001.

## Phosphate acetyltransferase-acetate kinase pathway, acetyl-CoA => acetate (module M00579, complete in this genome)
Step 1: Acetyl-CoA <=> Acetyl phosphate. Acetyl-CoA + Orthophosphate <=> CoA + Acetyl phosphate (R00230, EC 2.3.1.8). Catalysed by phosphate acetyltransferase: SFyv_3450.
Step 2: Acetyl phosphate <=> Acetate. ATP + Acetate <=> ADP + Acetyl phosphate (R00315, EC 2.7.2.1). Catalysed by acetate kinase: SFyv_3447.

## CAM (Crassulacean acid metabolism), dark (module M00168, complete in this genome)
Step 1: Phosphoenolpyruvate + CO2 <=> Oxaloacetate. Orthophosphate + Oxaloacetate <=> H2O + Phosphoenolpyruvate + CO2 (R00345, EC 4.1.1.31). Catalysed by phosphoenolpyruvate carboxylase: SFyv_5838.
Step 2: Oxaloacetate <=> (S)-Malate. (S)-Malate + NAD+ <=> Oxaloacetate + NADH + H+ (R00342, EC 1.1.1.37). Catalysed by malate dehydrogenase: SFyv_4749.

## Reductive pentose phosphate cycle (Calvin cycle) (module M00165, partly present)
Step 1: CO2 + D-Ribulose 1,5-bisphosphate <=> 3-Phospho-D-glycerate. Reaction R00024. No gene is listed for this step.
Step 2: 3-Phospho-D-glycerate <=> 3-Phospho-D-glyceroyl phosphate. ATP + 3-Phospho-D-glycerate <=> ADP + 3-Phospho-D-glyceroyl phosphate (R01512, EC 2.7.2.3). Catalysed by phosphoglycerate kinase: SFyv_4221.
Step 3: 3-Phospho-D-glyceroyl phosphate <=> D-Glyceraldehyde 3-phosphate. D-Glyceraldehyde 3-phosphate + Orthophosphate + NAD+ <=> 3-Phospho-D-glyceroyl phosphate + NADH + H+ (R01061, EC 1.2.1.12). Catalysed by glyceraldehyde 3-phosphate dehydrogenase (phosphorylating): SFyv_2119, SFyv_2628.
Step 4: D-Glyceraldehyde 3-phosphate <=> Glycerone phosphate (R01015, EC 5.3.1.1). Catalysed by triosephosphate isomerase (TIM): SFyv_5780.
Step 5: D-Glyceraldehyde 3-phosphate + Glycerone phosphate <=> D-Fructose 1,6-bisphosphate. D-Fructose 1,6-bisphosphate <=> Glycerone phosphate + D-Glyceraldehyde 3-phosphate (R01068, EC 4.1.2.13). Catalysed by fructose-bisphosphate aldolase, class II: SFyv_4218; fructose-bisphosphate aldolase, class I: SFyv_3121.
Step 6: D-Fructose 1,6-bisphosphate <=> D-Fructose 6-phosphate. D-Fructose 1,6-bisphosphate + H2O <=> D-Fructose 6-phosphate + Orthophosphate (R00762, EC 3.1.3.11). Catalysed by fructose-1,6-bisphosphatase II: SFyv_4232, SFyv_5787; fructose-1,6-bisphosphatase I: SFyv_6185.
Step 7: D-Fructose 6-phosphate + D-Glyceraldehyde 3-phosphate <=> D-Erythrose 4-phosphate + D-Xylulose 5-phosphate. Reaction R01067 (SFyv_3641, SFyv_4241), as in step 8 of module M00004.
Step 8: D-Erythrose 4-phosphate + Glycerone phosphate <=> Sedoheptulose 1,7-bisphosphate. Sedoheptulose 1,7-bisphosphate <=> Glycerone phosphate + D-Erythrose 4-phosphate (R01829, EC 4.1.2.13). Catalysed by fructose-bisphosphate aldolase, class II: SFyv_4218; fructose-bisphosphate aldolase, class I: SFyv_3121.
Step 9: From the product of step 7: D-Erythrose 4-phosphate + D-Fructose 6-phosphate <=> Sedoheptulose 7-phosphate + D-Glyceraldehyde 3-phosphate. Reaction R08575 (SFyv_0011, SFyv_3640), as in step 7 of module M00004.
Step 10: From the product of step 8: Sedoheptulose 1,7-bisphosphate <=> Sedoheptulose 7-phosphate. Reaction R01845. No gene is listed for this step.
Step 11: Sedoheptulose 7-phosphate + D-Glyceraldehyde 3-phosphate <=> D-Ribose 5-phosphate + D-Xylulose 5-phosphate. Reaction R01641 (SFyv_3641, SFyv_4241), as in step 6 of module M00004.
Step 12: D-Ribose 5-phosphate <=> D-Ribulose 5-phosphate. Reaction R01056 (SFyv_4206), as in step 5 of module M00004.
Step 13: From the product of step 11: D-Xylulose 5-phosphate <=> D-Ribulose 5-phosphate. Reaction R01529 (SFyv_4912), as in step 4 of module M00004.
Step 14: D-Ribulose 5-phosphate <=> D-Ribulose 1,5-bisphosphate. ATP + D-Ribulose 5-phosphate <=> ADP + D-Ribulose 1,5-bisphosphate (R01523, EC 2.7.1.19). Catalysed by phosphoribulokinase: SFyv_4870.

## Reductive citrate cycle (Arnon-Buchanan cycle) (module M00173, partly present)
Step 1: Acetyl-CoA <=> Pyruvate. 2 Reduced ferredoxin + Acetyl-CoA + CO2 + 2 H+ <=> 2 Oxidized ferredoxin + Pyruvate + CoA (R01196, EC 1.2.7.1). Catalysed by pyruvate-ferredoxin/flavodoxin oxidoreductase: SFyv_2668. Alternatively: Pyruvate + CoA + Oxidized flavodoxin <=> Acetyl-CoA + CO2 + Reduced flavodoxin (R10866, EC 1.2.8.1). Catalysed by pyruvate-ferredoxin/flavodoxin oxidoreductase: SFyv_2668.
Step 2: Pyruvate <=> Phosphoenolpyruvate. ATP + Pyruvate + H2O <=> AMP + Phosphoenolpyruvate + Orthophosphate (R00199, EC 2.7.9.2). Catalysed by pyruvate, water dikinase: SFyv_2241.
Step 3: Phosphoenolpyruvate <=> Oxaloacetate. Reaction R00345 (SFyv_5838), as in step 1 of module M00168.
Step 4: Oxaloacetate <=> (S)-Malate. Reaction R00342 (SFyv_4749), as in step 2 of module M00168.
Step 5: (S)-Malate <=> Fumarate. (S)-Malate <=> Fumarate + H2O (R01082, EC 4.2.1.2). Catalysed by fumarate hydratase D: SFyv_2494; fumarate hydratase, class I: SFyv_2390, SFyv_5951; fumarate hydratase, class II: SFyv_2389; fumarate hydratase E: SFyv_4231.
Step 6: Fumarate <=> Succinate. Quinone + Succinate <=> Hydroquinone + Fumarate (R02164, EC 1.3.5.1). Catalysed by succinate dehydrogenase flavoprotein subunit: SFyv_0809; succinate dehydrogenase iron-sulfur subunit: SFyv_0807; succinate dehydrogenase cytochrome b subunit: SFyv_0812; succinate dehydrogenase membrane anchor subunit: SFyv_0810; succinate dehydrogenase flavoprotein subunit: SFyv_6258; succinate dehydrogenase iron-sulfur subunit: SFyv_6257; succinate dehydrogenase subunit C: SFyv_6256; succinate dehydrogenase subunit D: SFyv_6255.
Step 7: Succinate <=> Succinyl-CoA. ATP + Succinate + CoA <=> ADP + Orthophosphate + Succinyl-CoA (R00405, EC 6.2.1.5). Catalysed by succinyl-CoA synthetase alpha subunit: SFyv_0797; succinyl-CoA synthetase beta subunit: SFyv_0799.
Step 8: Succinyl-CoA <=> 2-Oxoglutarate. Reaction R01197. No gene is listed for this step.
Step 9: 2-Oxoglutarate <=> Isocitrate. Isocitrate + NADP+ <=> 2-Oxoglutarate + CO2 + NADPH + H+ (R00267, EC 1.1.1.42). Catalysed by isocitrate dehydrogenase: SFyv_1720.
Step 10: Isocitrate <=> cis-Aconitate. Isocitrate <=> cis-Aconitate + H2O (R01900, EC 4.2.1.3). Catalysed by aconitate hydratase: SFyv_1254, SFyv_1894; aconitate hydratase 2 / 2-methylisocitrate dehydratase: SFyv_0154.
Step 11: cis-Aconitate <=> Citrate. Citrate <=> cis-Aconitate + H2O (R01325, EC 4.2.1.3). Catalysed by aconitate hydratase: SFyv_1254, SFyv_1894; aconitate hydratase 2 / 2-methylisocitrate dehydratase: SFyv_0154.
Step 12: Citrate <=> (3S)-Citryl-CoA. Reaction R01322. No gene is listed for this step.
Step 13: (3S)-Citryl-CoA <=> Oxaloacetate + Acetyl-CoA. Reaction R00354. No gene is listed for this step.

## Lysine degradation, bacteria, L-lysine => glutarate => succinate/acetyl-CoA (module M00957, partly present)
Step 1: L-Lysine <=> 5-Aminopentanamide. Reaction R00449. No gene is listed for this step.
Step 2: 5-Aminopentanamide <=> 5-Aminopentanoate. Reaction R02273. No gene is listed for this step.
Step 3: 5-Aminopentanoate <=> 5-Oxopentanoate. Reaction R02274 (SFyv_3900), as in step 4 of module M00956.
Step 4: 5-Oxopentanoate <=> Glutarate. Reaction R02401 (SFyv_3896, SFyv_3897), as in step 5 of module M00956.
Step 5: Glutarate + 2-Oxoglutarate <=> (S)-2-Hydroxyglutarate + Succinate. Reaction R12216 (SFyv_3891), as in step 6 of module M00956.
Step 6: (S)-2-Hydroxyglutarate <=> 2-Oxoglutarate. Reaction R12217 (SFyv_3894), as in step 7 of module M00956.
Step 7: From the product of step 4: Glutarate <=> Glutaryl-CoA. Reaction R13035. No gene is listed for this step.
Step 8: Glutaryl-CoA <=> Crotonoyl-CoA. Reaction R02488. No gene is listed for this step.
Step 9: Crotonoyl-CoA <=> (S)-3-Hydroxybutanoyl-CoA. (S)-3-Hydroxybutanoyl-CoA <=> Crotonoyl-CoA + H2O (R03026, EC 4.2.1.17). Catalysed by 3-hydroxyacyl-CoA dehydrogenase / enoyl-CoA hydratase / 3-hydroxybutyryl-CoA epimerase: SFyv_3510; 3-hydroxyacyl-CoA dehydrogenase / enoyl-CoA hydratase / 3-hydroxybutyryl-CoA epimerase / enoyl-CoA isomerase: SFyv_5659.
Step 10: (S)-3-Hydroxybutanoyl-CoA <=> Acetoacetyl-CoA. (S)-3-Hydroxybutanoyl-CoA + NAD+ <=> Acetoacetyl-CoA + NADH + H+ (R01975, EC 1.1.1.35). Catalysed by 3-hydroxyacyl-CoA dehydrogenase / enoyl-CoA hydratase / 3-hydroxybutyryl-CoA epimerase: SFyv_3510; 3-hydroxyacyl-CoA dehydrogenase / enoyl-CoA hydratase / 3-hydroxybutyryl-CoA epimerase / enoyl-CoA isomerase: SFyv_5659.
Step 11: Acetoacetyl-CoA <=> Acetyl-CoA. 2 Acetyl-CoA <=> CoA + Acetoacetyl-CoA (R00238, EC 2.3.1.16, 2.3.1.9). Catalysed by acetyl-CoA C-acetyltransferase: SFyv_4141; acetyl-CoA acyltransferase: SFyv_3511, SFyv_5657.

## Methylcitrate cycle (module M00982, partly present)
Step 1: Oxaloacetate + Propanoyl-CoA <=> 2-Methylcitrate. Reaction R00931. No gene is listed for this step.
Step 2: 2-Methylcitrate <=> 2-Methyl-trans-aconitate. Reaction R11263. No gene is listed for this step.
Step 3: 2-Methyl-trans-aconitate <=> (Z)-But-2-ene-1,2,3-tricarboxylate. Reaction R11264. No gene is listed for this step.
Step 4: (Z)-But-2-ene-1,2,3-tricarboxylate <=> (2S,3R)-3-Hydroxybutane-1,2,3-tricarboxylate. (2S,3R)-3-Hydroxybutane-1,2,3-tricarboxylate <=> (Z)-But-2-ene-1,2,3-tricarboxylate + H2O (R04425, EC 4.2.1.99). Catalysed by aconitate hydratase 2 / 2-methylisocitrate dehydratase: SFyv_0154; aconitate hydratase A / 2-methylisocitrate dehydratase: SFyv_1894.
Step 5: (2S,3R)-3-Hydroxybutane-1,2,3-tricarboxylate <=> Succinate. (2S,3R)-3-Hydroxybutane-1,2,3-tricarboxylate <=> Pyruvate + Succinate (R00409, EC 4.1.3.30). Catalysed by isocitrate/methylisocitrate lyase: SFyv_5919.
Step 6: Succinate <=> Fumarate. Reaction R02164 (SFyv_0809, SFyv_0807, SFyv_0812, SFyv_0810, SFyv_6258, SFyv_6257, SFyv_6256, SFyv_6255), as in step 6 of module M00173.
Step 7: Fumarate <=> (S)-Malate. Reaction R01082 (SFyv_2494, SFyv_2390, SFyv_5951, SFyv_2389, SFyv_4231), as in step 5 of module M00173.
Step 8: (S)-Malate <=> Oxaloacetate. Reaction R00342 (SFyv_4749), as in step 2 of module M00168. Alternatively: (S)-Malate + Quinone <=> Oxaloacetate + Hydroquinone (R00361, EC 1.1.5.4). Catalysed by malate dehydrogenase (quinone): SFyv_3331.

## Further reactions
Acetyl-CoA <=> Malonyl-CoA. ATP + Acetyl-CoA + HCO3- <=> ADP + Orthophosphate + Malonyl-CoA (R00742, EC 6.4.1.2). Catalysed by acetyl-CoA carboxylase, biotin carboxylase subunit: SFyv_4775; acetyl-CoA carboxylase carboxyl transferase subunit alpha: SFyv_0242; acetyl-CoA carboxylase carboxyl transferase subunit beta: SFyv_3473; acetyl-CoA carboxylase biotin carboxyl carrier protein: SFyv_4773.
3-Hydroxypropionyl-CoA <=> Propenoyl-CoA. 3-Hydroxypropionyl-CoA <=> Propenoyl-CoA + H2O (R03045, EC 4.2.1.17). Catalysed by 3-hydroxyacyl-CoA dehydrogenase / enoyl-CoA hydratase / 3-hydroxybutyryl-CoA epimerase: SFyv_3510; 3-hydroxyacyl-CoA dehydrogenase / enoyl-CoA hydratase / 3-hydroxybutyryl-CoA epimerase / enoyl-CoA isomerase: SFyv_5659.
Propenoyl-CoA <=> Propanoyl-CoA. Propanoyl-CoA + NADP+ <=> Propenoyl-CoA + NADPH + H+ (R00919, EC 1.3.1.-). Catalysed by acrylyl-CoA reductase (NADPH): SFyv_4770.
(R)-Methylmalonyl-CoA <=> Succinyl-CoA (R00833, EC 5.4.99.2). Catalysed by methylmalonyl-CoA mutase: SFyv_4209.
Acetaldehyde <=> Acetyl-CoA. Acetaldehyde + CoA + NAD+ <=> Acetyl-CoA + NADH + H+ (R00228, EC 1.2.1.10). Catalysed by acetaldehyde dehydrogenase / alcohol dehydrogenase: SFyv_1843.
Oxaloacetate + Acetyl-CoA <=> Citrate. Citrate + CoA <=> Acetyl-CoA + H2O + Oxaloacetate (R00351, EC 2.3.3.1). Catalysed by citrate synthase: SFyv_0814.
Isocitrate <=> Oxalosuccinate. Isocitrate + NADP+ <=> Oxalosuccinate + NADPH + H+ (R01899, EC 1.1.1.42). Catalysed by isocitrate dehydrogenase: SFyv_1720.
Oxalosuccinate <=> 2-Oxoglutarate. Oxalosuccinate <=> 2-Oxoglutarate + CO2 (R00268, EC 1.1.1.42). Catalysed by isocitrate dehydrogenase: SFyv_1720.
2-Oxoglutarate <=> L-Glutamate. L-Glutamate + NADP+ + H2O <=> 2-Oxoglutarate + Ammonia + NADPH + H+ (R00248, EC 1.4.1.13, 1.4.1.4). Catalysed by glutamate dehydrogenase (NADP+): SFyv_2144; glutamate synthase (NADPH) large chain: SFyv_4714; glutamate synthase (NADPH) small chain: SFyv_4716.
L-Lysine <=> D-Lysine (R00460, EC 5.1.1.10). Catalysed by amino-acid racemase: SFyv_4136.
2-Oxoadipate <=> (R)-2-Hydroxyglutarate. 2-Oxoadipate + Oxygen <=> (R)-2-Hydroxyglutarate + CO2 (R13011, EC 1.13.11.93). Catalysed by 2-oxoadipate dioxygenase/decarboxylase: SFyv_2618.
(R)-2-Hydroxyglutarate <=> 2-Oxoglutarate (R13036, EC 1.1.-.-). Catalysed by (R)-2-hydroxyglutarate dehydrogenase: SFyv_2515.
Glycine <=> L-Serine. 5,10-Methylenetetrahydrofolate + Glycine + H2O <=> Tetrahydrofolate + L-Serine (R00945, EC 2.1.2.1). Catalysed by glycine hydroxymethyltransferase: SFyv_3766.
Hydroxypyruvate <=> D-Glycerate. D-Glycerate + NAD+ <=> Hydroxypyruvate + NADH + H+ (R01388, EC 1.1.1.81). Catalysed by glyoxylate/hydroxypyruvate/2-ketogluconate reductase: SFyv_5183; glyoxylate/hydroxypyruvate reductase: SFyv_1531.
D-Glycerate <=> 2-Phospho-D-glycerate. D-Glycerate + ATP <=> 2-Phospho-D-glycerate + ADP (R08572, EC 2.7.1.165). Catalysed by glycerate 2-kinase: SFyv_4587.
2-Phospho-D-glycerate <=> Phosphoenolpyruvate. 2-Phospho-D-glycerate <=> Phosphoenolpyruvate + H2O (R00658, EC 4.2.1.11). Catalysed by enolase 1/2/3: SFyv_4055.
trans-Cinnamate <=> cis-3-(3-Carboxyethenyl)-3,5-cyclohexadiene-1,2-diol. trans-Cinnamate + Oxygen + NADH + H+ <=> cis-3-(3-Carboxyethenyl)-3,5-cyclohexadiene-1,2-diol + NAD+ (R06783, EC 1.14.12.19). Catalysed by 3-phenylpropionate/trans-cinnamate dioxygenase ferredoxin reductase component: SFyv_3753; 3-phenylpropionate/trans-cinnamate dioxygenase subunit alpha: SFyv_3749; 3-phenylpropionate/trans-cinnamate dioxygenase subunit beta: SFyv_3750; 3-phenylpropionate/trans-cinnamate dioxygenase ferredoxin component: SFyv_3751.
cis-3-(3-Carboxyethenyl)-3,5-cyclohexadiene-1,2-diol <=> trans-2,3-Dihydroxycinnamate. cis-3-(3-Carboxyethenyl)-3,5-cyclohexadiene-1,2-diol + NAD+ <=> trans-2,3-Dihydroxycinnamate + NADH + H+ (R06785, EC 1.3.1.87). Catalysed by 2,3-dihydroxy-2,3-dihydrophenylpropionate dehydrogenase: SFyv_3752.
5-Carboxy-2-pentenoyl-CoA <=> (3S)-3-Hydroxyadipyl-CoA. 5-Carboxy-2-pentenoyl-CoA + H2O <=> (3S)-3-Hydroxyadipyl-CoA (R06942, EC 4.2.1.17). Catalysed by 3-hydroxyacyl-CoA dehydrogenase / enoyl-CoA hydratase / 3-hydroxybutyryl-CoA epimerase: SFyv_3510; 3-hydroxyacyl-CoA dehydrogenase / enoyl-CoA hydratase / 3-hydroxybutyryl-CoA epimerase / enoyl-CoA isomerase: SFyv_5659.
(3S)-3-Hydroxyadipyl-CoA <=> 3-Oxoadipyl-CoA. (3S)-3-Hydroxyadipyl-CoA + NAD+ <=> 3-Oxoadipyl-CoA + NADH + H+ (R06941, EC 1.1.1.35). Catalysed by 3-hydroxyacyl-CoA dehydrogenase / enoyl-CoA hydratase / 3-hydroxybutyryl-CoA epimerase: SFyv_3510; 3-hydroxyacyl-CoA dehydrogenase / enoyl-CoA hydratase / 3-hydroxybutyryl-CoA epimerase / enoyl-CoA isomerase: SFyv_5659.
3-Oxoadipyl-CoA <=> Succinyl-CoA. Succinyl-CoA + Acetyl-CoA <=> CoA + 3-Oxoadipyl-CoA (R00829, EC 2.3.1.16). Catalysed by acetyl-CoA acyltransferase: SFyv_3511, SFyv_5657.
Acetate <=> Acetyl-CoA. ATP + Acetate + CoA <=> AMP + Diphosphate + Acetyl-CoA (R00235, EC 6.2.1.1). Catalysed by acetyl-CoA synthetase: SFyv_5999.
CO2 <=> Formate. CO2 + Hydrogen <=> Formate (R12754, EC 1.17.98.5). Catalysed by formate dehydrogenase (hydrogenase) / hydrogen-dependent carbon dioxide reductase: SFyv_6015.
10-Formyltetrahydrofolate <=> 5,10-Methenyltetrahydrofolate. 5,10-Methenyltetrahydrofolate + H2O <=> 10-Formyltetrahydrofolate + H+ (R01655, EC 3.5.4.9). Catalysed by methylenetetrahydrofolate dehydrogenase (NADP+) / methenyltetrahydrofolate cyclohydrolase: SFyv_0622.
5,10-Methenyltetrahydrofolate <=> 5,10-Methylenetetrahydrofolate. 5,10-Methylenetetrahydrofolate + NADP+ <=> 5,10-Methenyltetrahydrofolate + NADPH (R01220, EC 1.5.1.5). Catalysed by methylenetetrahydrofolate dehydrogenase (NADP+) / methenyltetrahydrofolate cyclohydrolase: SFyv_0622.
5,10-Methylenetetrahydrofolate <=> 5-Methyltetrahydrofolate. 5-Methyltetrahydrofolate + NAD+ <=> 5,10-Methylenetetrahydrofolate + NADH + H+ (R07168, EC 1.5.1.54). Catalysed by methylenetetrahydrofolate reductase (NADH): SFyv_5812.
(2R)-3-Sulfolactate <=> 3-Sulfopyruvate. (2R)-3-Sulfolactate + NAD+ <=> 3-Sulfopyruvate + NADH + H+ (R07136, EC 1.1.1.37). Catalysed by malate dehydrogenase: SFyv_4749.
D-Galactonate <=> 2-Dehydro-3-deoxy-D-galactonate. D-Galactonate <=> 2-Dehydro-3-deoxy-D-galactonate + H2O (R03033, EC 4.2.1.6). Catalysed by galactonate dehydratase: SFyv_5444.
L-Aspartate <=> 4-Phospho-L-aspartate. ATP + L-Aspartate <=> ADP + 4-Phospho-L-aspartate (R00480, EC 2.7.2.4). Catalysed by aspartate kinase: SFyv_6071; bifunctional aspartokinase / homoserine dehydrogenase 1: SFyv_0002; bifunctional aspartokinase / homoserine dehydrogenase 2: SFyv_5810.
4-Phospho-L-aspartate <=> L-Aspartate 4-semialdehyde. L-Aspartate 4-semialdehyde + Orthophosphate + NADP+ <=> 4-Phospho-L-aspartate + NADPH + H+ (R02291, EC 1.2.1.11). Catalysed by aspartate-semialdehyde dehydrogenase: SFyv_4989.
D-Fructose 6-phosphate <=> D-Fructose 1,6-bisphosphate. ATP + D-Fructose 6-phosphate <=> ADP + D-Fructose 1,6-bisphosphate (R00756, EC 2.7.1.11). Catalysed by 6-phosphofructokinase 1: SFyv_5774; 6-phosphofructokinase 2: SFyv_2212.
6-Phospho-D-gluconate <=> 2-Dehydro-3-deoxy-6-phospho-D-gluconate. 6-Phospho-D-gluconate <=> 2-Dehydro-3-deoxy-6-phospho-D-gluconate + H2O (R02036, EC 4.2.1.12). Catalysed by phosphogluconate dehydratase: SFyv_2728.
Oxaloacetate <=> Phosphoenolpyruvate. ATP + Oxaloacetate <=> ADP + Phosphoenolpyruvate + CO2 (R00341, EC 4.1.1.49). Catalysed by phosphoenolpyruvate carboxykinase (ATP): SFyv_4939.
(S)-Malate <=> Pyruvate + CO2. (S)-Malate + NADP+ <=> Pyruvate + CO2 + NADPH + H+ (R00216, EC 1.1.1.40). Catalysed by malate dehydrogenase (oxaloacetate-decarboxylating)(NADP+): SFyv_3639.
Acetaldehyde <=> Acetate. Acetaldehyde + NADP+ + H2O <=> Acetate + NADPH + H+ (R00711, EC 1.2.1.-). Catalysed by aldehyde dehydrogenase: SFyv_5245.
Ethylene glycol <=> Glycolaldehyde. Ethylene glycol + NAD+ <=> Glycolaldehyde + NADH + H+ (R01781, EC 1.1.1.77). Catalysed by lactaldehyde reductase: SFyv_4080.
Glycolaldehyde <=> Glycolate. Glycolaldehyde + NAD+ + H2O <=> Glycolate + NADH + H+ (R01333, EC 1.2.1.21). Catalysed by lactaldehyde dehydrogenase / glycolaldehyde dehydrogenase: SFyv_2630.
Glycolate <=> Glyoxylate. Glycolate + NADP+ <=> Glyoxylate + NADPH + H+ (R00465, EC 1.1.1.79). Catalysed by glyoxylate/hydroxypyruvate/2-ketogluconate reductase: SFyv_5183; glyoxylate/hydroxypyruvate reductase: SFyv_1531.
Glycolate <=> Glyoxylate. Glycolate + Oxygen <=> Glyoxylate + Hydrogen peroxide (R00475, EC 1.1.3.15). Catalysed by glycolate dehydrogenase FAD-linked subunit: SFyv_4385; glycolate dehydrogenase FAD-binding subunit: SFyv_4384; glycolate dehydrogenase iron-sulfur subunit: SFyv_4382.
Glycolate <=> Glyoxylate. Glycolate + Acceptor <=> Glyoxylate + Reduced acceptor (R00476, EC 1.1.99.14). Catalysed by glycolate dehydrogenase FAD-linked subunit: SFyv_4385; glycolate dehydrogenase FAD-binding subunit: SFyv_4384; glycolate dehydrogenase iron-sulfur subunit: SFyv_4382.
(S)-Malate <=> Glyoxylate. (S)-Malate + CoA <=> Acetyl-CoA + H2O + Glyoxylate (R00472, EC 2.3.3.9). Catalysed by malate synthase: SFyv_4380, SFyv_5918.
Pyruvate <=> Phosphoenolpyruvate. ATP + Pyruvate <=> ADP + Phosphoenolpyruvate (R00200, EC 2.7.1.40). Catalysed by pyruvate kinase: SFyv_2500, SFyv_2732.
Pyruvate <=> Acetyl-CoA. Pyruvate + CoA + NAD+ <=> Acetyl-CoA + CO2 + NADH + H+ (R00209, EC 1.2.1.104). Catalysed by pyruvate dehydrogenase E1 component: SFyv_0143; dihydrolipoyl dehydrogenase: SFyv_0147; pyruvate dehydrogenase E2 component (dihydrolipoyllysine-residue acetyltransferase): SFyv_0145.
Pyruvate <=> Acetyl-CoA. Acetyl-CoA + Formate <=> CoA + Pyruvate (R00212, EC 2.3.1.54). Catalysed by formate C-acetyltransferase: SFyv_1266, SFyv_4579.
Pyruvate + Succinate semialdehyde <=> 2,4-Dihydroxyhept-2-enedioate. Succinate semialdehyde + Pyruvate <=> 2,4-Dihydroxyhept-2-enedioate (R01647, EC 4.1.2.52). Catalysed by 4-hydroxy-2-oxoheptanedioate aldolase: SFyv_6354.
